A KEGG organism pathway
Organism: Streptomyces sp. RLB1-33 (Prokaryotes > Bacteria > Actinomycetota > Streptomyces)
The steps and any description are KEGG's general ones. This genome's genes are matched to them by orthology.

[Genes]
HEP84_50930: formylglycine-generating enzyme family protein [K13444; EC 1.8.3.7]
HEP84_47955: TMEM175 family protein [K24915]
HEP84_35220: lectin [K01201; EC 3.2.1.45]
HEP84_08980: alpha-L-fucosidase [K01206; EC 3.2.1.51]
HEP84_44645: alpha-L-fucosidase [K01206; EC 3.2.1.51]
HEP84_44655: alpha-L-fucosidase [K01206; EC 3.2.1.51]
HEP84_02145: beta-N-acetylhexosaminidase [K12373; EC 3.2.1.52]
HEP84_20635: beta-N-acetylhexosaminidase [K12373; EC 3.2.1.52]
HEP84_21460: beta-N-acetylhexosaminidase [K12373; EC 3.2.1.52]
HEP84_31550: glycoside hydrolase family 20 protein [K12373; EC 3.2.1.52]
HEP84_44650: family 20 glycosylhydrolase [K12373; EC 3.2.1.52]
HEP84_17290: exo-alpha-sialidase [K01186; EC 3.2.1.18]
HEP84_41365: exo-alpha-sialidase [K01186; EC 3.2.1.18]

The pathway described above: Lysosome - Streptomyces sp. RLB1-33
KEGG pathway strl04142
Class: Cellular Processes > Transport and catabolism
